Bacterial secretion system - Paenibacillus polymyxa SQR-21
KEGG pathway ppq03070
Organism: Paenibacillus polymyxa SQR-21 (Prokaryotes > Bacteria > Bacilli > Paenibacillus)
Projected from a reference pathway through KEGG orthologs, so not all of it need apply to this organism.
Class: Environmental Information Processing > Membrane transport

Genes:
* secD (PPSQR21_038640): preprotein translocase, secd subunit [K03072]
* secF (PPSQR21_038630): preprotein translocase subunit secf [K03074]
* secE (PPSQR21_045510): preprotein translocase subunit SecE [K03073]
* PPSQR21_001930: preprotein translocase, secg subunit [K03075]
* secY (PPSQR21_045160): preprotein translocase subunit SecY [K03076]
* yajC (PPSQR21_038690): preprotein translocase, yajc subunit [K03210]
* yidC (PPSQR21_022780): oxaa [K03217]
* PPSQR21_051720: insertase [K03217]
* secA (PPSQR21_046400): protein translocase subunit seca [K03070; EC 7.4.2.8]
* ftsY (PPSQR21_019320): signal recognition GTPase (docking protein) [K03110]
* ffh (PPSQR21_019350): signal recognition (srp) component [K03106; EC 3.6.5.4]
* tatA (PPSQR21_012470): twin-arginine translocation protein, tata/e family subunit [K03116]
* tatC (PPSQR21_012480): sec-independent protein translocase, tatc subunit [K03118]
